One subsystem of nodulatedPlant (diCenzo-Lab/011_2023_Soybean_FBA), a genome-scale metabolic model of an organism or community that the file does not name: 5 reactions and 16 genes.
The model file names no subsystems; reactions are grouped by the subsystem or pathway that their identifiers have in BiGG, VMH, KEGG or MetaCyc, so a group may be only a fragment of its pathway.

1. Bacteroid_DURADx
   Bacteroid_56dura + Bacteroid_nad <=> Bacteroid_h + Bacteroid_nadh + Bacteroid_ura  (cytosol)

2. Bacteroid_MASOR
   Bacteroid_h2o + Bacteroid_msa + Bacteroid_nad <=> 2 Bacteroid_h + Bacteroid_malon + Bacteroid_nadh  (cytosol)

3. Bacteroid_MCD
   Bacteroid_h + Bacteroid_malcoa => Bacteroid_accoa + Bacteroid_co2  (cytosol)
   Genes: Bacteroid_blr6729

4. Bacteroid_ACMCT
   Bacteroid_accoa + Bacteroid_malon <=> Bacteroid_ac + Bacteroid_malcoa  (cytosol)

5. Bacteroid_PPCOAOR
   Bacteroid_fadh2 + Bacteroid_pp2coa <=> Bacteroid_fad + Bacteroid_h + Bacteroid_ppcoa  (cytosol)
   Genes: Bacteroid_bll0958 or Bacteroid_bll2940 or Bacteroid_bll6283 or Bacteroid_bll6363 or Bacteroid_bll6377 or Bacteroid_bll6791 or Bacteroid_blr0119 or Bacteroid_blr0120 or Bacteroid_blr0138 or Bacteroid_blr0981 or Bacteroid_blr2947 or Bacteroid_blr2989 or Bacteroid_blr3304 or Bacteroid_blr3437 or Bacteroid_blr7270

Genes: Bacteroid_blr6729, Bacteroid_bll0958, Bacteroid_bll2940, Bacteroid_bll6283, Bacteroid_bll6363, Bacteroid_bll6377, Bacteroid_bll6791, Bacteroid_blr0119, Bacteroid_blr0120, Bacteroid_blr0138, Bacteroid_blr0981, Bacteroid_blr2947, Bacteroid_blr2989, Bacteroid_blr3304, Bacteroid_blr3437, Bacteroid_blr7270

Subsystem: bja00410